One subsystem of AGORA2 Salmonella enterica subsp enterica serovar Agona str 12 A 06, a genome-scale metabolic model of Salmonella enterica subsp enterica serovar Agona str 12 A 06, version 2.01: 3 reactions and 2 genes.

1. 6, 7-Dihydropteridine Reductase, EC 1.5.1.34
   6,7-dihydrobiopterin + proton + Nicotinamide adenine dinucleotide - reduced → Nicotinamide adenine dinucleotide + 5,6,7,8-tetrahydrobiopterin  (cytosol)
   Genes: SA12_RS02760

2. GTP Cyclohydrolase I, EC 3.5.4.16
   GTP + Water → 7,8-dihydroneopterin 3-triphosphate(4-) + Formate + proton  (cytosol)
   Genes: 1265612.3.3800_1.peg

3. NADPH:6, 7-Dihydropteridine Oxidoreductase Ec:1.5.1.34
   6,7-dihydrobiopterin + proton + Nicotinamide adenine dinucleotide phosphate - reduced → Nicotinamide adenine dinucleotide phosphate + 5,6,7,8-tetrahydrobiopterin  (cytosol)
   Genes: SA12_RS02760

Subsystem: Tetrahydrobiopterin metabolism